One subsystem of KBase model GCF_001482385.1, a genome-scale metabolic model of Pseudoalteromonas rubra: 3 reactions and 1 gene.
The model file names no subsystems; reactions are grouped by the subsystem or pathway that their identifiers have in BiGG, VMH, KEGG or MetaCyc, so a group may be only a fragment of its pathway.

1. salicylate,NADH:oxygen oxidoreductase (1-hydroxylating,decarboxylating), EC 1.14.13.1
   NADH + O2 + 2 H+ + 3-Methylsalicylate => H2O + NAD + CO2 + 3-Methylcatechol  (cytosol)
   Genes: AT705_RS15560
   KEGG R06915

2. salicylate,NADH:oxygen oxidoreductase (1-hydroxylating,decarboxylating), EC 1.14.13.1
   NADH + O2 + 2 H+ + m-Cresotic acid => H2O + NAD + CO2 + 4-Methylcatechol  (cytosol)
   Genes: AT705_RS15560
   KEGG R06939

3. salicylate,NADH:oxygen oxidoreductase (1-hydroxylating,decarboxylating), EC 1.14.13.1
   NADH + O2 + 2 H+ + 4-Hydroxymethylsalicylate => H2O + NAD + CO2 + 4-Hydroxymethylcatechol  (cytosol)
   Genes: AT705_RS15560
   KEGG R06936

Subsystem: Naphthalene degradation